One subsystem of SRR9274784.asm1 (Gibbons-Lab/2021_microbiome_course_data), a genome-scale metabolic model of an organism or community that the file does not name: 19 reactions and 17 genes.
The model file names no subsystems; reactions are grouped by the subsystem or pathway that their identifiers have in BiGG, VMH, KEGG or MetaCyc, so a group may be only a fragment of its pathway.

1. 4-(cytidine 5'-diphospho)-2-C-methyl-D-erythritol kinase
   4-(cytidine 5'-diphospho)-2-C-methyl-D-erythritol + ATP => 2-phospho-4-(cytidine 5'-diphospho)-2-C-methyl-D-erythritol + ADP + H+  (cytosol)
   Genes: k141_492_3

2. Dephospho-CoA kinase
   ATP + Dephospho-CoA => ADP + CoA + H+  (cytosol)
   Genes: k141_853_15

3. GTP cyclohydrolase II
   GTP + 3 H2O => 2 5 Diamino 6 hydroxy 4 5 phosphoribosylamino pyrimidine + Formate + 2 H+ + Diphosphate  (cytosol)

4. ATP:GTP 3'-diphosphotransferase, EC 2.7.6.5
   ATP + GTP => AMP + Guanosine 3'-diphosphate 5'-triphosphate + H+  (cytosol)
   Genes: k141_358_43 or k141_530_14
   Rhea 22088, 22089; KEGG R00429; MetaNetX MNXR100457

5. Hydroxymethylpyrimidine kinase (ATP)
   4-Amino-5-hydroxymethyl-2-methylpyrimidine + ATP => 4-Amino-2-methyl-5-phosphomethylpyrimidine + ADP + H+  (cytosol)
   Genes: k141_164_16

6. Lipoate-ATP adenylate transferase
   ATP + H+ + Lipoate => Lipoyl-AMP + Diphosphate  (cytosol)
   Genes: k141_699_12

7. NAD kinase
   ATP + NAD+ => ADP + NADP+ + H+  (cytosol)
   Genes: k141_853_67

8. Pyridoxal kinase
   ATP + Pyridoxal => ADP + Pyridoxal 5'-phosphate + H+  (cytosol)
   Genes: k141_164_16

9. Riboflavin kinase
   ATP + Riboflavin C17H20N4O6 => ADP + FMN C17H19N4O9P + H+  (cytosol)
   Genes: k141_457_10

10. FMN adenylyltransferase
   ATP + FMN C17H19N4O9P + H+ => FAD + Diphosphate  (cytosol)
   Genes: k141_457_10

11. Staphyloferrin A Mediated Iron Acquisition
   Fe2+ + Staphyloferrin A <=> Iron bound extracellular staphyloferrin A  (extracellular space)
   Genes: k141_853_19

12. Staphyloferrin B Mediated Iron Acquisition
   Fe2+ + Staphyloferrin B <=> Iron bound extracellular staphyloferrin B  (extracellular space)
   Genes: k141_853_19

13. Hydrogen peroxide reductase (thioredoxin), EC 1.11.1.15, 1.11.1.16
   Hydrogen peroxide + Reduced thioredoxin => 2 H2O + Oxidized thioredoxin  (cytosol)
   Genes: k141_306_27 or k141_492_49 or k141_604_2 or k141_699_4 or (k141_492_49 and k141_699_4)
   MetaNetX MNXR104815

14. Thiazole phosphate synthesis
   ATP + L-Cysteine + 1-deoxy-D-xylulose 5-phosphate + L-Tyrosine => 4-Hydroxy-benzyl alcohol + 4-Methyl-5-(2-phosphoethyl)-thiazole + L-Alanine + AMP + CO2 + H2O + Diphosphate + H+  (cytosol)
   Genes: k141_358_71

15. Glycine-cleavage complex
   GcvH N6-(lipoyl)lysine + Glycine + H+ => CO2 + S-Aminomethyldihydrolipoylprotein (gcvH)  (cytosol)
   Genes: k141_699_8

16. Glycine cleavage complex
   S-Aminomethyldihydrolipoylprotein (gcvH) + 5,6,7,8-Tetrahydrofolate => Dihydrolipolprotein (gcvH) + 5,10-Methylenetetrahydrofolate + Ammonium  (cytosol)
   Genes: k141_699_8

17. Glycine-cleavage complex
   Dihydrolipolprotein (gcvH) + NAD+ <=> GcvH N6-(lipoyl)lysine + H+ + NADH  (cytosol)
   Genes: k141_699_8 and k141_853_99

18. GcvH-L complex ADP ribosylation
   N-Lipoyl gcvh-L protein + NAD+ => N-Lipoyl ADP-ribose gcvh-L protein + Nicotinamide  (cytosol)

19. GcvH-L complex reverse ADP ribosylation
   N-Lipoyl ADP-ribose gcvh-L protein + H2O => ADPribose + N-Lipoyl gcvh-L protein + H+  (cytosol)
   Genes: k141_358_127

Genes: k141_492_3, k141_853_15, k141_457_10, k141_699_8, k141_853_99, k141_358_127, k141_358_43, k141_530_14, k141_164_16, k141_699_12, k141_853_67, k141_853_19, k141_306_27, k141_492_49, k141_604_2, k141_699_4, k141_358_71

Subsystem: Cofactor and Prosthetic Group Metabolism